Cardiolipin Biosynthesis CL(14:1(9Z)/16:1(9Z)/16:1(11Z)/18:1(11Z)) (SMP0010328, PW011186)

Organism: Saccharomyces cerevisiae
Category: Metabolite Pathway / Metabolic

Description
The biosynthesis of cardiolipin (CL) begins in the endoplasmic reticulum. Glycerone phosphate interacts with an NADPH resulting in the release of NADP and glycerol 3-phosphate. Glycerol 3-phosphate reacts with glycerol-3-phosphate O-acyltransferase resulting in the release of 1-acyl-sn-glycerol 3-phosphate (lysophosphatidic acid or LysoPA). The resulting compound reacts with an acyl-CoA via lysophosphatidate acyltransferase, resulting in the release of a phosphatidic acid (PA or 1,2-diacyl-sn-glycerol 3-phosphate). Phosphatidic acid is transported to the mitochondrial outer membrane. Once in, it gets transported into the mitochondrial inner membrane. The phosphatidic acid reacts with cytidine triphosphate through a phosphatidate cytidyltransferase resulting in the release of a CDP-diacylglycerol (CDP-DG). The resulting compound reacts with a glycerol 3-phosphate through a CDP-diacylglycerol-glycerol-3-phosphate 3-phosphatidyltransferase resulting in the release of cytidine monophosphate and phosphatidylglycerophosphate (PGP). PGP reacts with phosphatidylglycerophosphatase GEP4 resulting in the release of phosphatidylglycerol (PG). PG reacts with a CDP-DG through a cardiolipin synthase resulting in the release of CL and cytidine monophosphate. Cardiolipin remodelling begins with the removal of an acyl chain to form 1-monolysocardiolipin (1-MLCL) via the lipase Cld1p. This is followed by the enzyme Taz1p transferring an acyl chain from a phospholipid (e.g. phosphatidylcholine) to reform cardiolipin.

Proteins
Glycerol-3-phosphate O-acyltransferase 2 (GPT2, P36148); Glycerol-3-phosphate O-acyltransferase 1 (SCT1, P32784); acyl-CoA:lyso-phospholipid acyltransferase (ALE1, Q08548); Probable 1-acyl-sn-glycerol-3-phosphate acyltransferase (SLC1, P33333); Lipase 4 (TGL4, P36165); Lysophosphatidic acid:oleoyl-CoA acyltransferase 1 (LOA1, Q06508); Lipase 5 (TGL5, Q12043); CDP-diacylglycerol--glycerol-3-phosphate 3-phosphatidyltransferase (PGS1, P25578); Phosphatidate cytidylyltransferase, mitochondrial (TAM41, P53230); Phosphatidylglycerophosphatase GEP4, mitochondrial (GEP4, P38812); Protein UPS1, mitochondrial (UPS1, Q05776); Mitochondrial distribution and morphology protein 34 (MDM34, P53083); Phosphatidate cytidylyltransferase (CDS1, P38221); Mitochondrial distribution and morphology protein 35 (MDM35, O60200); Maintenance of mitochondrial morphology protein 1 (MMM1, P41800); Mitochondrial distribution and morphology protein 10 (MDM10, P18409); Mitochondrial distribution and morphology protein 12 (MDM12, Q92328); Cardiolipin synthase (CMP-forming) (CRD1, Q07560); lipase Cldp1 (CENPK1137D_3078, N1P9W4); transacylase Taz1p (CENPK1137D_1833, N1NWI7)

Metabolites
(2E)-Hexadecenoyl-CoA; 1-MLCL(0:0/16:0/16:0/16:0); 1-palmitoylglycerol 3-phosphate; 2-MLCL(16:0/16:0/16:0/0:0); CDP-DG(14:1(9Z)/16:1(9Z)); CDP-DG(16:1(11Z)/18:1(11Z)); CL(14:1(9Z)/16:1(9Z)/16:1(11Z)/18:1(11Z)); Coenzyme A; Cytidine monophosphate; Cytidine triphosphate; Glycerol 3-phosphate; Glycerone phosphate; Hydrogen Ion; NADP; NADPH; PA(14:1(9Z)/16:1(9Z)); PG(14:1(9Z)/16:1(9Z)); PGP(14:1(9Z)/16:1(9Z)); Palmityl-CoA; Phosphate; Pyrophosphate; Water

Reactions and transport
1. Hydrogen Ion + Glycerone phosphate + NADPH => NADP + Glycerol 3-phosphate
2. (2E)-Hexadecenoyl-CoA + Glycerol 3-phosphate => Coenzyme A + 1-palmitoylglycerol 3-phosphate; catalyst: Glycerol-3-phosphate O-acyltransferase (GPT2, SCT1)
3. Palmityl-CoA + 1-palmitoylglycerol 3-phosphate => Coenzyme A + PA(14:1(9Z)/16:1(9Z)); catalyst: oleoyl-CoA: lysophosphatidate acyltransferase (LOA1, ALE1, TGL4, SLC1, TGL5)
4. Transport: PA(14:1(9Z)/16:1(9Z)) [Mitochondrial Outer Membrane] => PA(14:1(9Z)/16:1(9Z)) [Inner Membrane]; transporter: Ups1/Mdm35p heterodimer (UPS1, MDM35)
5. Transport: PA(14:1(9Z)/16:1(9Z)) [Endoplasmic Reticulum] => PA(14:1(9Z)/16:1(9Z)) [Mitochondrial Outer Membrane]; transporter: ERMES COMPLEX (MMM1, MDM12, MDM10, MDM34)
6. PA(14:1(9Z)/16:1(9Z)) + Cytidine triphosphate + Hydrogen Ion => CDP-DG(14:1(9Z)/16:1(9Z)) + Pyrophosphate; catalyst: Phosphatidate cytidylyltransferase (CDS1, TAM41); EC 2.7.7.41
7. CDP-DG(14:1(9Z)/16:1(9Z)) + Glycerol 3-phosphate => PGP(14:1(9Z)/16:1(9Z)) + Cytidine monophosphate + Hydrogen Ion; catalyst: CDP-diacylglycerol--glycerol-3-phosphate 3-phosphatidyltransferase (PGS1); EC 2.7.8.5
8. PGP(14:1(9Z)/16:1(9Z)) + Water => PG(14:1(9Z)/16:1(9Z)) + Phosphate; catalyst: Phosphatidylglycerophosphatase GEP4, mitochondrial (GEP4); EC 3.1.3.27
9. PG(14:1(9Z)/16:1(9Z)) + CDP-DG(16:1(11Z)/18:1(11Z)) => Cytidine monophosphate + Hydrogen Ion + CL(14:1(9Z)/16:1(9Z)/16:1(11Z)/18:1(11Z)); catalyst: Cardiolipin synthase (CMP-forming) (CRD1); EC 2.7.8.41
10. CL(14:1(9Z)/16:1(9Z)/16:1(11Z)/18:1(11Z)) => CL(14:1(9Z)/16:1(9Z)/16:1(11Z)/18:1(11Z)) (the change is not specified)
11. CL(14:1(9Z)/16:1(9Z)/16:1(11Z)/18:1(11Z)) => 1-MLCL(0:0/16:0/16:0/16:0); catalyst: lipase Cldp1 (CENPK1137D_3078)
12. 1-MLCL(0:0/16:0/16:0/16:0) => 2-MLCL(16:0/16:0/16:0/0:0)
13. 2-MLCL(16:0/16:0/16:0/0:0) => 2-MLCL(16:0/16:0/16:0/0:0) (the change is not specified)
14. 2-MLCL(16:0/16:0/16:0/0:0) => CL(14:1(9Z)/16:1(9Z)/16:1(11Z)/18:1(11Z)); catalyst: transacylase Taz1p (CENPK1137D_1833)

References
PMID 8196651, PMID 7961476, PMID 15210723, PMID 7476212, PMID 8789261, PMID 9169874, PMID 11544256, PMID 8196765, PMID 24374639, PMID 7608137, PMID 1332308, PMID 8972579, PMID 8203164